Bacteroides sp. 1_1_14 (cgj-tang/MAMBO_MCMC_run): Histidine metabolism
Organism: Bacteroides sp.
14 reactions and 16 genes.
The model file names no subsystems; reactions are grouped by the subsystem or pathway that their identifiers have in BiGG, VMH, KEGG or MetaCyc, so a group may be only a fragment of its pathway.

1. histidinol-phosphatase (HISTP), EC 3.1.3.15
   Water + L-Histidinol phosphate → L-Histidinol + hydrogenphosphate  (cytosol)
   Genes: 469585.3.peg.102 or 469585.3.peg.3404 or 469585.3.peg.844

2. histidinol dehydrogenase (HISTD), EC 1.1.1.23
   Water + L-Histidinol + 2 Nicotinamide adenine dinucleotide → 3 proton + L-histidine + 2 Nicotinamide adenine dinucleotide - reduced  (cytosol)
   Genes: 469585.3.peg.842

3. histidase (HISD), EC 4.3.1.3
   L-histidine → Ammonium + Urocanate  (cytosol)
   Genes: 0000000.0.peg.2874

4. Urocanase (URCN), EC 2.7.4.14
   Water + Urocanate → 4-Imidazolone-5-propanoate  (cytosol)
   Genes: 0000000.0.peg.2870

5. Imidazolonepropionase (IZPN), EC 3.5.2, 3.5.2.7
   4-Imidazolone-5-propanoate + Water → N-Formimidoyl-L-glutamate + proton  (cytosol)
   Genes: 0000000.0.peg.2872

6. L-histidinol:NAD+ oxidoreductase (HISTDOX)
   L-Histidinol + Nicotinamide adenine dinucleotide ⇌ proton + L-Histidinal + Nicotinamide adenine dinucleotide - reduced  (cytosol)
   Genes: 0000000.0.peg.842

7. L-histidinal:NAD+ oxidoreductase (HISTLOX)
   Water + L-Histidinal + Nicotinamide adenine dinucleotide → 2 proton + L-histidine + Nicotinamide adenine dinucleotide - reduced  (cytosol)
   Genes: 0000000.0.peg.842

8. phosphoribosylpyrophosphate synthetase (PRPPS), EC 2.7.6.1
   ATP + alpha-D-Ribose 5-phosphate ⇌ AMP + proton + 5-Phospho-alpha-D-ribose 1-diphosphate  (cytosol)
   Genes: 0000000.0.peg.2464

9. ATP phosphoribosyltransferase (ATPPRT), EC 2.4.2.17
   ATP + 5-Phospho-alpha-D-ribose 1-diphosphate → Diphosphate + 1-(5-Phosphoribosyl)-ATP  (cytosol)
   Genes: 469585.3.peg.841

10. phosphoribosyl-ATP pyrophosphatase (PRATPP), EC 3.6.1.31
   Water + 1-(5-Phosphoribosyl)-ATP → proton + Diphosphate + 1-(5-Phosphoribosyl)-AMP  (cytosol)
   Genes: 0000000.0.peg.3113

11. phosphoribosyl-AMP cyclohydrolase (PRAMPC), EC 3.5.4.19
   Water + 1-(5-Phosphoribosyl)-AMP → 1-(5-Phosphoribosyl)-5-[(5-phosphoribosylamino)methylideneamino]imidazole-4-carboxamide  (cytosol)
   Genes: 0000000.0.peg.3113

12. 1-(5-phosphoribosyl)-5-[(5-phosphoribosylamino)methylideneamino)imidazole-4-carboxamide isomerase (PRMICI), EC 5.3.1.16
   1-(5-Phosphoribosyl)-5-[(5-phosphoribosylamino)methylideneamino]imidazole-4-carboxamide ⇌ 5-[(5-phospho-1-deoxyribulos-1-ylamino)methylideneamino]-1-(5-phosphoribosyl)imidazole-4-carboxamide  (cytosol)
   Genes: 0000000.0.peg.3111

13. Imidazole-glycerol-3-phosphate synthase (IG3PS), EC 2.4.2.-
   L-glutamine + 5-[(5-phospho-1-deoxyribulos-1-ylamino)methylideneamino]-1-(5-phosphoribosyl)imidazole-4-carboxamide → 5-Amino-1-(5-Phospho-D-ribosyl)imidazole-4-carboxamide + D-erythro-1-(Imidazol-4-yl)glycerol 3-phosphate + L-glutamate(1-) + proton  (cytosol)
   Genes: 469585.3.peg.110 or 469585.3.peg.1550 or 469585.3.peg.3110 or 469585.3.peg.4884

14. imidazoleglycerol-phosphate dehydratase (IGPDH), EC 4.2.1.19
   D-erythro-1-(Imidazol-4-yl)glycerol 3-phosphate → Water + 3-(Imidazol-4-yl)-2-oxopropyl phosphate  (cytosol)
   Genes: 469585.3.peg.844